Riboflavin metabolism in Chlorobium phaeovibrioides DSM 265
Subsystem of KBase model GCF_000016085.1, a genome-scale metabolic model of Chlorobium phaeovibrioides DSM 265. It holds 9 reactions and 5 genes.
The model file names no subsystems; reactions are grouped by the subsystem or pathway that their identifiers have in BiGG, VMH, KEGG or MetaCyc, so a group may be only a fragment of its pathway.

- D-Ribulose5-phosphate => Formate + H+ + 3-4-dihydroxy-2-butanone4-phosphate in the cytosol. D-ribulose 5-phosphate formate-lyase (L-3,4-dihydroxybutan-2-one 4-phosphate-forming) (EC 4.1.99.12), encoded by CVIB_RS07140.
- 4--1-D-Ribitylamino-5-aminouracil + 3-4-dihydroxy-2-butanone4-phosphate <=> 2 H2O + Phosphate + H+ + 6-7-Dimethyl-8--1-D-ribityllumazine in the cytosol. 5-amino-6-(D-ribitylamino)uracil butanedionetransferase (EC 2.5.1.78), encoded by CVIB_RS08430.
- H+ + 2 6-7-Dimethyl-8--1-D-ribityllumazine => Riboflavin + 4--1-D-Ribitylamino-5-aminouracil in the cytosol. 6,7-Dimethyl-8-(1-D-ribityl)lumazine:6,7-dimethyl-8-(1-D-ribityl)lumazine 2,3-butanediyltransferase (EC 2.5.1.9), encoded by CVIB_RS05685.
- ATP + Riboflavin <=> ADP + FMN + H+ in the cytosol. ATP:riboflavin 5'-phosphotransferase (EC 2.7.1.26), encoded by CVIB_RS08035.
- ATP + FMN => PPi + FAD in the cytosol. ATP:FMN adenylyltransferase (EC 2.7.7.2), encoded by CVIB_RS08035.
- 3 H2O + GTP => PPi + Formate + 3 H+ + 2,5-Diamino-6-(5'-phosphoribosylamino)-4-pyrimidineone in the cytosol. GTP 7,8-8,9-dihydrolase (diphosphate-forming) (EC 3.5.4.25), encoded by CVIB_RS07140.
- H2O + H+ + 2,5-Diamino-6-(5'-phosphoribosylamino)-4-pyrimidineone => NH3 + 5-Amino-6--5-phosphoribosylaminouracil in the cytosol. 2,5-Diamino-6-hydroxy-4-(5-phosphoribosylamino)-pyrimidine 2-aminohydrolase (EC 3.5.4.26), encoded by CVIB_RS05700.
- NADP + 5-Amino-6--5-phosphoribitylaminouracil <=> NADPH + H+ + 5-Amino-6--5-phosphoribosylaminouracil in the cytosol. 5-amino-6-(5-phosphoribitylamino)uracil:NADP+ 1'-oxidoreductase (EC 1.1.1.193), encoded by CVIB_RS05700.
- H2O + 5-Amino-6--5-phosphoribitylaminouracil => Phosphate + 4--1-D-Ribitylamino-5-aminouracil in the cytosol. pyrimidine phosphatase (EC 3.1.3.-, 3.1.3.104), no gene assigned.

Genes: CVIB_RS07140, CVIB_RS08035, CVIB_RS08430, CVIB_RS05685, CVIB_RS05700